Pathway: Metabolic pathways - Otolemur garnettii (small-eared galago) (part 14 of 15)
KEGG pathway oga01100
Organism: Otolemur garnettii (small-eared galago) (Eukaryotes > Animals > Mammals > Primates)
Projected from a reference pathway through KEGG orthologs, so not all of it need apply to this organism.

[Further reactions]
- Protein N6-methyl-L-lysine <=> Protein N6,N6-dimethyl-L-lysine. S-Adenosyl-L-methionine + Protein N6-methyl-L-lysine <=> S-Adenosyl-L-homocysteine + Protein N6,N6-dimethyl-L-lysine (R04866, EC 2.1.1.354, 2.1.1.355, 2.1.1.356, 2.1.1.357, 2.1.1.359, 2.1.1.360, 2.1.1.362, 2.1.1.370, 2.1.1.371, 2.1.1.60). Catalysed by [histone H3]-lysine4 N-trimethyltransferase ASH1L: ASH1L; [histone H3]-lysine4 N-trimethyltransferase MLL1: KMT2A; [histone H3]-lysine4 N-trimethyltransferase MLL2: KMT2D; [histone H3]-lysine4 N-trimethyltransferase MLL3: KMT2C; [histone H3]-lysine4 N-trimethyltransferase MLL5: KMT2E; [histone H3]-lysine9 N-trimethyltransferase SUV39H: SUV39H2, SUV39H1; [histone H3]-lysine9 N-trimethyltransferase EHMT: EHMT2, EHMT1; [histone H3]-lysine4 N-trimethyltransferase SETD1: SETD1A, 100958719, SETD1B; [histone H3]-lysine36 N-trimethyltransferase: SETD2; [histone H3]-lysine36 N-dimethyltransferase NSD2: NSD2; [histone H3]-lysine4 N-dimethyltransferase / [histone H3]-lysine27 N-dimethyltransferase: NSD3; [histone H3]-lysine4/36 N-trimethyltransferase SMYD: SMYD1, SMYD2, SMYD3; [histone H3]-lysine79 N-trimethyltransferase: DOT1L; [histone H4]-N-methyl-L-lysine20 N-methyltransferase: KMT5C (100966648); [histone H3]-lysine27 N-trimethyltransferase EZH2: EZH2; [histone H3]-lysine9 N-trimethyltransferase PRDM2: PRDM2; [histone H3]-lysine36 N-dimethyltransferase SETMAR: 100949203; [histone H3]-lysine4 N-trimethyltransferase MLL4: KMT2B; [histone H3]-lysine36 N-dimethyltransferase NSD1: NSD1; [histone H3]-lysine27 N-trimethyltransferase EZH1: EZH1; [histone H3]-lysine9 N-trimethyltransferase SETDB2: 100948578; calmodulin-lysine N-methyltransferase: 100954184; [histone H3]-lysine4 N-trimethyltransferase PRDM7/9: 100957257, 100965068, 100965706.
- Protein N6,N6-dimethyl-L-lysine <=> Protein N6,N6,N6-trimethyl-L-lysine. S-Adenosyl-L-methionine + Protein N6,N6-dimethyl-L-lysine <=> S-Adenosyl-L-homocysteine + Protein N6,N6,N6-trimethyl-L-lysine (R04867, EC 2.1.1.354, 2.1.1.355, 2.1.1.356, 2.1.1.359, 2.1.1.360, 2.1.1.366, 2.1.1.60). Catalysed by [histone H3]-lysine4 N-trimethyltransferase ASH1L: ASH1L; [histone H3]-lysine4 N-trimethyltransferase MLL1: KMT2A; [histone H3]-lysine4 N-trimethyltransferase MLL2: KMT2D; [histone H3]-lysine4 N-trimethyltransferase MLL3: KMT2C; [histone H3]-lysine4 N-trimethyltransferase MLL5: KMT2E; [histone H3]-lysine9 N-trimethyltransferase SUV39H: SUV39H2, SUV39H1; [histone H3]-lysine9 N-trimethyltransferase EHMT: EHMT2, EHMT1; [histone H3]-N6,N6-dimethyl-lysine9 N-methyltransferase: SETDB1 (100940994); [histone H3]-lysine4 N-trimethyltransferase SETD1: SETD1A, 100958719, SETD1B; [histone H3]-lysine36 N-trimethyltransferase: SETD2; [histone H3]-lysine36 N-dimethyltransferase NSD2: NSD2; [histone H3]-lysine4 N-dimethyltransferase / [histone H3]-lysine27 N-dimethyltransferase: NSD3; [histone H3]-lysine4/36 N-trimethyltransferase SMYD: SMYD1, SMYD2, SMYD3; [histone H3]-lysine79 N-trimethyltransferase: DOT1L; [histone H3]-lysine27 N-trimethyltransferase EZH2: EZH2; [histone H3]-lysine9 N-trimethyltransferase PRDM2: PRDM2; [histone H3]-lysine4 N-trimethyltransferase MLL4: KMT2B; [histone H3]-lysine36 N-dimethyltransferase NSD1: NSD1; [histone H3]-lysine27 N-trimethyltransferase EZH1: EZH1; [histone H3]-lysine9 N-trimethyltransferase SETDB2: 100948578; calmodulin-lysine N-methyltransferase: 100954184; [histone H3]-lysine4 N-trimethyltransferase PRDM7/9: 100957257, 100965068, 100965706.
- Glutaminyl-tRNA <=> L-Glutamyl-tRNA(Gln). Glutaminyl-tRNA + L-Glutamate + Orthophosphate + ADP <=> L-Glutamyl-tRNA(Gln) + L-Glutamine + ATP + H2O (R03905, EC 6.3.5.7). Catalysed by aspartyl-tRNA(Asn)/glutamyl-tRNA(Gln) amidotransferase subunit A: QRSL1 (100945822); aspartyl-tRNA(Asn)/glutamyl-tRNA(Gln) amidotransferase subunit B: GATB (100950299); aspartyl-tRNA(Asn)/glutamyl-tRNA(Gln) amidotransferase subunit C: GATC (100940619).
- Chondroitin <=> Dermatan (R04104, EC 5.1.3.19). Catalysed by chondroitin-glucuronate 5-epimerase: DSEL (100952499), DSE (100960199).
- 3-Hydroxyisovaleryl-CoA <=> 3-Methylcrotonyl-CoA. 3-Hydroxyisovaleryl-CoA <=> 3-Methylcrotonyl-CoA + H2O (R04137, EC 4.2.1.17). Catalysed by enoyl-CoA hydratase: ECHS1; enoyl-CoA hydratase / 3-hydroxyacyl-CoA dehydrogenase / 3,2-trans-enoyl-CoA isomerase: EHHADH; enoyl-CoA hydratase / long-chain 3-hydroxyacyl-CoA dehydrogenase: HADHA, 100959271.
- 2-Acyl-1-alkyl-sn-glycero-3-phosphate <=> 1-Alkyl-2-acylglycerol. 2-Acyl-1-alkyl-sn-glycero-3-phosphate + H2O <=> 1-Alkyl-2-acylglycerol + Orthophosphate (R04162, EC 3.1.3.4). Catalysed by phospholipid phosphatase: PLPP2, PLPP1, PLPP3.
- Globoside <=> alpha-D-Galactosyl-(1->4)-beta-D-galactosyl-(1->4)-beta-D-glucosyl-(1<->1)-ceramide. alpha-D-Galactosyl-(1->4)-beta-D-galactosyl-(1->4)-beta-D-glucosyl-(1<->1)-ceramide + N-Acetyl-D-galactosamine <=> Globoside + H2O (R04184, EC 3.2.1.52). Catalysed by hexosaminidase: HEXA, HEXB.
- alpha-D-Galactosyl-(1->4)-beta-D-galactosyl-(1->4)-beta-D-glucosyl-(1<->1)-ceramide <=> Lactosylceramide. alpha-D-Galactosyl-(1->4)-beta-D-galactosyl-(1->4)-beta-D-glucosyl-(1<->1)-ceramide + H2O <=> D-Galactose + Lactosylceramide (R03618, EC 3.2.1.22). Catalysed by alpha-galactosidase: GLA.
- (2S,3S)-3-Hydroxy-2-methylbutanoyl-CoA <=> 2-Methylacetoacetyl-CoA. (2S,3S)-3-Hydroxy-2-methylbutanoyl-CoA + NAD+ <=> 2-Methylacetoacetyl-CoA + NADH + H+ (R04203, EC 1.1.1.178, 1.1.1.35). Catalysed by 3-hydroxyacyl-CoA dehydrogenase: HADH; enoyl-CoA hydratase / 3-hydroxyacyl-CoA dehydrogenase / 3,2-trans-enoyl-CoA isomerase: EHHADH; 3-hydroxyacyl-CoA dehydrogenase / 3-hydroxy-2-methylbutyryl-CoA dehydrogenase: HSD17B10 (100940377).
- (2S,3S)-3-Hydroxy-2-methylbutanoyl-CoA <=> 2-Methylbut-2-enoyl-CoA. (2S,3S)-3-Hydroxy-2-methylbutanoyl-CoA <=> 2-Methylbut-2-enoyl-CoA + H2O (R04204, EC 4.2.1.17). Catalysed by enoyl-CoA hydratase: ECHS1; enoyl-CoA hydratase / 3-hydroxyacyl-CoA dehydrogenase / 3,2-trans-enoyl-CoA isomerase: EHHADH; enoyl-CoA hydratase / long-chain 3-hydroxyacyl-CoA dehydrogenase: HADHA, 100959271.
- 2-Methylbut-2-enoyl-CoA <=> (S)-2-Methylbutanoyl-CoA. (S)-2-Methylbutanoyl-CoA + Acceptor <=> 2-Methylbut-2-enoyl-CoA + Reduced acceptor (R03172, EC 1.3.8.1, 1.3.8.5, 1.3.8.7). Catalysed by butyryl-CoA dehydrogenase: ACADS; acyl-CoA dehydrogenase: ACADM; short-chain 2-methylacyl-CoA dehydrogenase: ACADSB.
- 2-Aminoethylphosphonate <=> CMP-2-aminoethylphosphonate. CTP + 2-Aminoethylphosphonate <=> Diphosphate + CMP-2-aminoethylphosphonate (R04247, EC 2.7.7.14). Catalysed by ethanolamine-phosphate cytidylyltransferase: PCYT2.
- CMP-2-aminoethylphosphonate <=> Diacylglyceryl-2-aminoethylphosphonate. CMP-2-aminoethylphosphonate + 1,2-Diacyl-sn-glycerol <=> CMP + Diacylglyceryl-2-aminoethylphosphonate (R04920, EC 2.7.8.1). Catalysed by ethanolaminephosphotransferase: SELENOI; choline/ethanolamine phosphotransferase: CEPT1.
- trans-3-Hydroxy-L-proline <=> 1-Pyrroline-2-carboxylate. trans-3-Hydroxy-L-proline <=> 1-Pyrroline-2-carboxylate + H2O (R04374, EC 4.2.1.77). Catalysed by trans-L-3-hydroxyproline dehydratase: L3HYPDH (100963751).
- 1-(1-Alkenyl)-sn-glycero-3-phosphoethanolamine <=> O-1-Alk-1-enyl-2-acyl-sn-glycero-3-phosphoethanolamine. Acyl-CoA + 1-(1-Alkenyl)-sn-glycero-3-phosphoethanolamine <=> CoA + O-1-Alk-1-enyl-2-acyl-sn-glycero-3-phosphoethanolamine (R04413, EC 2.3.1.121). Catalysed by lysophospholipid acyltransferase: LPCAT4.
- O-1-Alk-1-enyl-2-acyl-sn-glycero-3-phosphoethanolamine <=> 1-Alkyl-2-acylglycerophosphoethanolamine. 1-Alkyl-2-acylglycerophosphoethanolamine + 2 Ferrocytochrome b5 + Oxygen + 2 H+ <=> O-1-Alk-1-enyl-2-acyl-sn-glycero-3-phosphoethanolamine + 2 Ferricytochrome b5 + 2 H2O (R04571, EC 1.14.19.77). Catalysed by plasmanylethanolamine desaturase: 100952169.
- O-1-Alk-1-enyl-2-acyl-sn-glycero-3-phosphoethanolamine <=> 1-Alkenyl-2-acylglycerol. O-1-Alk-1-enyl-2-acyl-sn-glycero-3-phosphoethanolamine + CMP <=> 1-Alkenyl-2-acylglycerol + CDP-ethanolamine (R07384, EC 2.7.8.1). Catalysed by ethanolaminephosphotransferase: SELENOI; choline/ethanolamine phosphotransferase: CEPT1.
- O-1-Alk-1-enyl-2-acyl-sn-glycero-3-phosphoethanolamine <=> 2-Acyl-1-(1-alkenyl)-sn-glycero-3-phosphate. O-1-Alk-1-enyl-2-acyl-sn-glycero-3-phosphoethanolamine + H2O <=> 2-Acyl-1-(1-alkenyl)-sn-glycero-3-phosphate + Ethanolamine (R07385, EC 3.1.4.4). Catalysed by phospholipase D1/2: PLD2, PLD1; phospholipase D3/4: PLD4, PLD3.
- Phosphatidylinositol-3,4,5-trisphosphate <=> 1-Phosphatidyl-D-myo-inositol 4,5-bisphosphate. Phosphatidylinositol-3,4,5-trisphosphate + H2O <=> 1-Phosphatidyl-D-myo-inositol 4,5-bisphosphate + Orthophosphate (R04513, EC 3.1.3.67). Catalysed by phosphatidylinositol-3,4,5-trisphosphate 3-phosphatase and dual-specificity protein phosphatase PTEN: PTEN.
- Phosphatidylinositol-3,4,5-trisphosphate <=> 1-Phosphatidyl-D-myo-inositol 4,5-bisphosphate. ATP + 1-Phosphatidyl-D-myo-inositol 4,5-bisphosphate <=> ADP + Phosphatidylinositol-3,4,5-trisphosphate (R04545, EC 2.7.1.153). Catalysed by phosphatidylinositol-4,5-bisphosphate 3-kinase catalytic subunit alpha/beta/delta: PIK3CB (100947138), PIK3CD (100953367), PIK3CA (100954109); phosphatidylinositol-4,5-bisphosphate 3-kinase catalytic subunit gamma: PIK3CG (100950470).
- D-Galactosyl-N-acetyl-D-galactosaminyl-(N-acetylneuraminyl)-D-galactosyl-D-glucosylceramide <=> N-Acetyl-D-galactosaminyl-(N-acetylneuraminyl)-D-galactosyl-D-glucosylceramide. D-Galactosyl-N-acetyl-D-galactosaminyl-(N-acetylneuraminyl)-D-galactosyl-D-glucosylceramide + H2O <=> N-Acetyl-D-galactosaminyl-(N-acetylneuraminyl)-D-galactosyl-D-glucosylceramide + D-Galactose (R04633, EC 3.2.1.23). Catalysed by beta-galactosidase: GLB1.
- N-Acetyl-D-galactosaminyl-(N-acetylneuraminyl)-D-galactosyl-D-glucosylceramide <=> GM3. N-Acetyl-D-galactosaminyl-(N-acetylneuraminyl)-D-galactosyl-D-glucosylceramide + H2O <=> GM3 + N-Acetyl-D-galactosamine (R04586, EC 3.2.1.52). Catalysed by hexosaminidase: HEXA, HEXB.
- GM3 <=> Lactosylceramide. Lactosylceramide + N-Acetylneuraminate <=> GM3 + H2O (R03491, EC 3.2.1.18). Catalysed by sialidase-1: NEU1; sialidase-2/3/4: NEU4, NEU3, NEU2.
- Tetrahydrocortisone <=> 17alpha,21-Dihydroxy-5beta-pregnane-3,11,20-trione. Tetrahydrocortisone + NAD+ <=> 17alpha,21-Dihydroxy-5beta-pregnane-3,11,20-trione + NADH + H+ (R04829, EC 1.1.1.50). Catalysed by 3alpha-hydroxysteroid 3-dehydrogenase / chlordecone reductase: 100940488.
- 17alpha,21-Dihydroxy-5beta-pregnane-3,11,20-trione <=> Cortisone. 17alpha,21-Dihydroxy-5beta-pregnane-3,11,20-trione + NADP+ <=> Cortisone + NADPH + H+ (R02893, EC 1.3.1.3). Catalysed by 3-oxo-5-beta-steroid 4-dehydrogenase: AKR1D1.
- Tetrahydrocortisone <=> 17alpha,21-Dihydroxy-5beta-pregnane-3,11,20-trione. Tetrahydrocortisone + NADP+ <=> 17alpha,21-Dihydroxy-5beta-pregnane-3,11,20-trione + NADPH + H+ (R04830, EC 1.1.1.50). Catalysed by 3alpha-hydroxysteroid 3-dehydrogenase / chlordecone reductase: 100940488.
- Urocortisol <=> Dihydrocortisol. Urocortisol + NAD+ <=> Dihydrocortisol + NADH + H+ (R04832, EC 1.1.1.50). Catalysed by 3alpha-hydroxysteroid 3-dehydrogenase / chlordecone reductase: 100940488.
- Dihydrocortisol <=> Cortisol. Dihydrocortisol + NADP+ <=> Cortisol + NADPH + H+ (R02841, EC 1.3.1.3). Catalysed by 3-oxo-5-beta-steroid 4-dehydrogenase: AKR1D1.
- Urocortisol <=> Dihydrocortisol. Urocortisol + NADP+ <=> Dihydrocortisol + NADPH + H+ (R04833, EC 1.1.1.50). Catalysed by 3alpha-hydroxysteroid 3-dehydrogenase / chlordecone reductase: 100940488.
- 21-Deoxycortisol <=> 11beta-Hydroxyprogesterone. 21-Deoxycortisol + [Oxidized NADPH---hemoprotein reductase] + H2O <=> 11beta-Hydroxyprogesterone + [Reduced NADPH---hemoprotein reductase] + Oxygen (R04852, EC 1.14.14.19). Catalysed by steroid 17alpha-monooxygenase / 17alpha-hydroxyprogesterone deacetylase: 100959209.
- 5-Hydroxyindoleacetaldehyde <=> 5-Hydroxyindoleacetate. 5-Hydroxyindoleacetaldehyde + NAD+ + H2O <=> 5-Hydroxyindoleacetate + H+ + NADH (R04903, EC 1.2.1.3). Catalysed by aldehyde dehydrogenase (NAD+): ALDH1B1, ALDH2, ALDH3A2; aldehyde dehydrogenase family 9 member A1: ALDH9A1; aldehyde dehydrogenase family 7 member A1: ALDH7A1.
- 5-Hydroxyindoleacetaldehyde <=> 5-Hydroxyindoleacetate. 5-Hydroxyindoleacetaldehyde + Oxygen + H2O <=> 5-Hydroxyindoleacetate + Hydrogen peroxide (R04904, EC 1.2.3.1). Catalysed by aldehyde oxidase: AOX2, AOX4, AOX1.
- 5-Hydroxykynurenamine <=> 4,6-Dihydroxyquinoline. 5-Hydroxykynurenamine + H2O + Oxygen <=> 4,6-Dihydroxyquinoline + Ammonia + Hydrogen peroxide + H2O (R04908, EC 1.4.3.4). Catalysed by monoamine oxidase: MAOB, MAOA.
- 5-Hydroxykynurenamine <=> 5-Hydroxykynurenine. 5-Hydroxykynurenamine + CO2 <=> 5-Hydroxykynurenine (R04909, EC 4.1.1.28). Catalysed by aromatic-L-amino-acid/L-tryptophan decarboxylase: DDC.
- Se-Methyl-L-selenocysteine <=> Methaneselenol. Se-Methyl-L-selenocysteine + H2O <=> Pyruvate + Ammonia + Methaneselenol (R09366, EC 4.4.1.1, 4.4.1.13). Catalysed by kynurenine---oxoglutarate transaminase / cysteine-S-conjugate beta-lyase / glutamine---phenylpyruvate transaminase: KYAT1, KYAT3; cystathionine gamma-lyase: CTH, 105888269.
- L-Selenocystathionine <=> Selenohomocysteine. L-Selenocystathionine + H2O <=> Selenohomocysteine + Ammonia + Pyruvate (R04941, EC 4.4.1.13). Catalysed by kynurenine---oxoglutarate transaminase / cysteine-S-conjugate beta-lyase / glutamine---phenylpyruvate transaminase: KYAT1, KYAT3.
- Selenohomocysteine <=> L-Selenomethionine. Selenohomocysteine + 5-Methyltetrahydropteroyltri-L-glutamate <=> L-Selenomethionine + Tetrahydropteroyltri-L-glutamate (R09365, EC 2.1.1.13). Catalysed by 5-methyltetrahydrofolate--homocysteine methyltransferase: MTR.
- L-Selenomethionine <=> Methaneselenol. L-Selenomethionine + H2O <=> Methaneselenol + Ammonia + 2-Oxobutanoate (R04770, EC 4.4.1.1). Catalysed by cystathionine gamma-lyase: CTH, 105888269.
- L-Selenomethionine <=> Selenomethionyl-tRNA(Met). ATP + L-Selenomethionine + tRNA(Met) <=> AMP + Diphosphate + Selenomethionyl-tRNA(Met) (R04773, EC 6.1.1.10). Catalysed by methionyl-tRNA synthetase: MARS1 (100955232), MARS2 (100966959).
- D-Urobilinogen <=> Bilirubin beta-diglucuronide. Bilirubin beta-diglucuronide + 2 H2O + 3 Reduced acceptor <=> D-Urobilinogen + 2 D-Glucuronate + 3 Acceptor (R04979, EC 3.2.1.31). Catalysed by beta-glucuronidase: GUSB.
- GA1 <=> GA2. GA1 + H2O <=> GA2 + D-Galactose (R05112, EC 3.2.1.23). Catalysed by beta-galactosidase: GLB1.
- GA2 <=> Lactosylceramide. GA2 + H2O <=> Lactosylceramide + N-Acetyl-D-galactosamine (R03492, EC 3.2.1.52). Catalysed by hexosaminidase: HEXA, HEXB.
- trans-3-Chloroacrylic acid <=> trans-3-Chloroallyl aldehyde. trans-3-Chloroallyl aldehyde + H2O <=> trans-3-Chloroacrylic acid + 2 H+ (R05237, EC 1.2.1.3). Catalysed by aldehyde dehydrogenase (NAD+): ALDH1B1, ALDH2, ALDH3A2.
- trans-3-Chloroallyl aldehyde <=> trans-3-Chloro-2-propene-1-ol. trans-3-Chloro-2-propene-1-ol + NAD+ <=> trans-3-Chloroallyl aldehyde + NADH + H+ (R05233, EC 1.1.1.1). Catalysed by S-(hydroxymethyl)glutathione dehydrogenase / alcohol dehydrogenase: ADH5.
- cis-3-Chloroacrylic acid <=> cis-3-Chloroallyl aldehyde. cis-3-Chloroallyl aldehyde + H2O <=> cis-3-Chloroacrylic acid + 2 H+ (R05238, EC 1.2.1.3). Catalysed by aldehyde dehydrogenase (NAD+): ALDH1B1, ALDH2, ALDH3A2.
- cis-3-Chloroallyl aldehyde <=> cis-3-Chloro-2-propene-1-ol. cis-3-Chloro-2-propene-1-ol + NAD+ <=> cis-3-Chloroallyl aldehyde + NADH + H+ (R05234, EC 1.1.1.1). Catalysed by S-(hydroxymethyl)glutathione dehydrogenase / alcohol dehydrogenase: ADH5.
- Chloroacetic acid <=> Chloroacetaldehyde. Chloroacetaldehyde + NAD+ + H2O <=> Chloroacetic acid + NADH + H+ (R05286, EC 1.2.1.3). Catalysed by aldehyde dehydrogenase (NAD+): ALDH1B1, ALDH2, ALDH3A2.
- cis-2-Chloro-4-carboxymethylenebut-2-en-1,4-olide <=> 2-Chloromaleylacetate. cis-2-Chloro-4-carboxymethylenebut-2-en-1,4-olide + H2O <=> 2-Chloromaleylacetate (R05511, EC 3.1.1.45). Catalysed by carboxymethylenebutenolidase: CMBL.
- Reduced riboflavin <=> Riboflavin. Reduced riboflavin + NADP+ <=> Riboflavin + NADPH + H+ (R05707, EC 1.5.1.30). Catalysed by biliverdin reductase / flavin reductase: BLVRB.
- 1-Phosphatidyl-1D-myo-inositol 3,5-bisphosphate <=> 1-Phosphatidyl-1D-myo-inositol 3-phosphate. ATP + 1-Phosphatidyl-1D-myo-inositol 3-phosphate <=> ADP + 1-Phosphatidyl-1D-myo-inositol 3,5-bisphosphate (R05802, EC 2.7.1.150). Catalysed by 1-phosphatidylinositol-3-phosphate 5-kinase: PIKFYVE (100961500).
- Sialyl-Tn antigen <=> Tn antigen. CMP-N-acetylneuraminate + Tn antigen <=> CMP + Sialyl-Tn antigen (R05911, EC 2.4.3.3). Catalysed by alpha-N-acetylgalactosaminide alpha-2,6-sialyltransferase (sialyltransferase 7A): ST6GALNAC1.
- GT1aalpha <=> GD1a. CMP-N-acetylneuraminate + GD1a <=> CMP + GT1aalpha (R05945). Catalysed by N-acetylgalactosaminide alpha-2,6-sialyltransferase (sialyltransferase 7F): ST6GALNAC6 (100955510).
- GQ1balpha <=> GT1b. CMP-N-acetylneuraminate + GT1b <=> CMP + GQ1balpha (R05951). Catalysed by N-acetylgalactosaminide alpha-2,6-sialyltransferase (sialyltransferase 7F): ST6GALNAC6.
- GD1a <=> GM1b. CMP-N-acetylneuraminate + GM1b <=> CMP + GD1a (R05959, EC 2.4.3.7). Catalysed by N-acetylgalactosaminide alpha-2,6-sialyltransferase (sialyltransferase 7C): ST6GALNAC3; N-acetylgalactosaminide alpha-2,6-sialyltransferase (sialyltransferase 7D): ST6GALNAC4; N-acetylgalactosaminide alpha-2,6-sialyltransferase (sialyltransferase 7F): ST6GALNAC6.
- Forssman antigen <=> Globoside. UDP-N-acetyl-D-galactosamine + Globoside <=> UDP + Forssman antigen (R05965, EC 2.4.1.88). Catalysed by globoside alpha-N-acetylgalactosaminyltransferase: GBGT1.
- Forssman antigen <=> Globoside. H2O + Forssman antigen <=> N-Acetyl-D-galactosamine + Globoside (R05966, EC 3.2.1.49). Catalysed by alpha-N-acetylgalactosaminidase: NAGA (100954557).
- Globo-H <=> Galactosylgloboside. GDP-L-fucose + Galactosylgloboside <=> GDP + Globo-H (R05968, EC 2.4.1.69). Catalysed by galactoside 2-L-fucosyltransferase 1/2: FUT1, 100948992, FUT2.
- Sialyl-3-paragloboside <=> IV3NeuAc,III3Fuc-nLc4Cer. GDP-L-fucose + Sialyl-3-paragloboside <=> GDP + IV3NeuAc,III3Fuc-nLc4Cer (R06075, EC 2.4.1.-). Catalysed by galactoside alpha-1,3-fucosyltransferase 4: FUT4; galactoside alpha-1,3-fucosyltransferase 7: FUT7 (100948845).
- Type IA glycolipid <=> IV2Fuc-Lc4Cer. UDP-N-acetyl-D-galactosamine + IV2Fuc-Lc4Cer <=> UDP + Type IA glycolipid (R06167, EC 2.4.1.40). Catalysed by histo-blood group ABO system transferase: 100957338, 100957637, 105887602.
- Type II A antigen <=> IV2Fuc-nLc4Cer. UDP-N-acetyl-D-galactosamine + IV2Fuc-nLc4Cer <=> UDP + Type II A antigen (R06187, EC 2.4.1.40). Catalysed by histo-blood group ABO system transferase: 100957338, 100957637, 105887602.
- Gal-TypeIIA glycolipid <=> Type IIIH glycolipid. GDP-L-fucose + Gal-TypeIIA glycolipid <=> GDP + Type IIIH glycolipid (R06031, EC 2.4.1.69). Catalysed by galactoside 2-L-fucosyltransferase 1/2: FUT1, 100948992, FUT2.
- Type IIIH glycolipid <=> Type IIIA glycolipid. UDP-N-acetyl-D-galactosamine + Type IIIH glycolipid <=> UDP + Type IIIA glycolipid (R06197, EC 2.4.1.40). Catalysed by histo-blood group ABO system transferase: 100957338, 100957637, 105887602.
- 20-HETE <=> Arachidonate. Arachidonate + [Reduced NADPH---hemoprotein reductase] + Oxygen <=> 20-HETE + [Oxidized NADPH---hemoprotein reductase] + H2O (R07041, EC 1.14.14.80). Catalysed by long-chain fatty acid omega-monooxygenase: CYP2U1 (100957765); phylloquinone omega-hydroxylase / docosahexaenoic acid omega-hydroxylase / leukotriene-B4 20-monooxygenase: CYP4F112 (100942215), CYP4F117 (100943471), CYP4F116 (100952962).
- 11H-14,15-EETA <=> 15(S)-HPETE. 15(S)-HPETE <=> 11H-14,15-EETA (R07043, EC 1.14.14.1). Catalysed by cytochrome P450 family 2 subfamily C: 100941342, 100944925, CYP2C18; cytochrome P450 family 2 subfamily J: CYP2J2, CYP2J80, CYP2J81, CYP2J82; cytochrome P450 family 2 subfamily C8: CYP2C8, CYP2C171.
- 15(S)-HPETE <=> Arachidonate. Arachidonate + Oxygen <=> 15(S)-HPETE (R01593, EC 1.13.11.33). Catalysed by arachidonate 15-lipoxygenase: ALOX15; arachidonate 15-lipoxygenase (second type) / 8-lipoxygenase (S-type): ALOX15B.
- 15(S)-HPETE <=> (15S)-15-Hydroxy-5,8,11-cis-13-trans-eicosatetraenoate. 2 Glutathione + 15(S)-HPETE <=> Glutathione disulfide + (15S)-15-Hydroxy-5,8,11-cis-13-trans-eicosatetraenoate + H2O (R07035, EC 1.11.1.12). Catalysed by phospholipid-hydroperoxide glutathione peroxidase: GPX4.
- 15(S)-HPETE <=> 15H-11,12-EETA (R07042, EC 1.14.14.1). Catalysed by cytochrome P450 family 2 subfamily C: 100941342, 100944925, CYP2C18; cytochrome P450 family 2 subfamily J: CYP2J2, CYP2J80, CYP2J81, CYP2J82; cytochrome P450 family 2 subfamily C8: CYP2C8, CYP2C171.
- 15H-11,12-EETA <=> 11,12,15-THETA. 15H-11,12-EETA + H2O <=> 11,12,15-THETA (R07044, EC 1.14.14.1). Catalysed by cytochrome P450 family 2 subfamily J: CYP2J2, CYP2J80, CYP2J81, CYP2J82.
- 11H-14,15-EETA <=> 11,14,15-THETA. 11H-14,15-EETA + H2O <=> 11,14,15-THETA (R07045, EC 1.14.14.1). Catalysed by cytochrome P450 family 2 subfamily J: CYP2J2, CYP2J80, CYP2J81, CYP2J82.
- 19(S)-HETE <=> Arachidonate. Arachidonate + [Reduced NADPH---hemoprotein reductase] + Oxygen <=> 19(S)-HETE + [Oxidized NADPH---hemoprotein reductase] + H2O (R07046, EC 1.14.14.1, 1.14.14.80, 1.14.14.-). Catalysed by cytochrome P450 family 2 subfamily E1: CYP2E1 (100958050); cytochrome P450 family 2 subfamily J: CYP2J2, CYP2J80, CYP2J81, CYP2J82; long-chain fatty acid omega-monooxygenase: CYP2U1; cytochrome P450 family 2 subfamily C19: CYP2C19 (100950266); cytochrome P450 family 4 subfamily F8: CYP4F115 (100952013).
- 9(10)-EpOME <=> Linoleate. Linoleate + Oxygen + NADPH + H+ <=> 9(10)-EpOME + NADP+ + H2O (R07055, EC 1.14.14.1, 1.14.14.-). Catalysed by cytochrome P450 family 1 subfamily A2: CYP1A2; cytochrome P450 family 2 subfamily C: 100941342, 100944925, CYP2C18; cytochrome P450 family 2 subfamily E1: CYP2E1; cytochrome P450 family 2 subfamily J: CYP2J2, CYP2J80, CYP2J81, CYP2J82; cytochrome P450 family 3 subfamily A: CYP3A91; cytochrome P450 family 3 subfamily A4: CYP3A4; cytochrome P450 family 2 subfamily C8: CYP2C8, CYP2C171; cytochrome P450 family 2 subfamily C19: CYP2C19.
- 12(13)-EpOME <=> Linoleate. Linoleate + Oxygen + NADPH + H+ <=> 12(13)-EpOME + NADP+ + H2O (R07056, EC 1.14.14.1, 1.14.14.-). Catalysed by cytochrome P450 family 1 subfamily A2: CYP1A2; cytochrome P450 family 2 subfamily C: 100941342, 100944925, CYP2C18; cytochrome P450 family 2 subfamily E1: CYP2E1; cytochrome P450 family 2 subfamily J: CYP2J2, CYP2J80, CYP2J81, CYP2J82; cytochrome P450 family 3 subfamily A: CYP3A91; cytochrome P450 family 3 subfamily A4: CYP3A4; cytochrome P450 family 2 subfamily C8: CYP2C8, CYP2C171; cytochrome P450 family 2 subfamily C19: CYP2C19.
- 1-(1-Alkenyl)-sn-glycero-3-phosphoethanolamine <=> O-1-Alk-1-enyl-2-acyl-sn-glycero-3-phosphoethanolamine. O-1-Alk-1-enyl-2-acyl-sn-glycero-3-phosphoethanolamine + H2O <=> 1-(1-Alkenyl)-sn-glycero-3-phosphoethanolamine + Carboxylate (R07379, EC 3.1.1.4). Catalysed by secretory phospholipase A2: PLA2G1B, PLA2G10, PLA2G3, PLA2G12B, PLA2G12A, PLA2G2C, PLA2G2F, 100953834, 100956969, 100957278; phospholipase B1, membrane-associated: 100962464; cytosolic phospholipase A2: PLA2G4A, PLA2G4E, PLA2G4F, PLA2G4D; calcium-independent phospholipase A2: PLA2G6; HRAS-like suppressor 3: 100958745.
- 1-(1-Alkenyl)-sn-glycero-3-phosphoethanolamine <=> 1-(1-Alkenyl)-sn-glycerol. 1-(1-Alkenyl)-sn-glycero-3-phosphoethanolamine + H2O <=> 1-(1-Alkenyl)-sn-glycerol + Ethanolamine phosphate (R07380, EC 3.1.4.-). Catalysed by ectonucleotide pyrophosphatase/phosphodiesterase family member 6: ENPP6 (100962886).
- 1-(1-Alkenyl)-sn-glycero-3-phosphoethanolamine <=> 1-(1-Alkenyl)-sn-glycero-3-phosphate. 1-(1-Alkenyl)-sn-glycero-3-phosphoethanolamine + H2O <=> 1-(1-Alkenyl)-sn-glycero-3-phosphate + Ethanolamine (R07388, EC 3.1.4.39). Catalysed by ectonucleotide pyrophosphatase/phosphodiesterase family member 2: ENPP2 (100941614); lysophospholipase D: GDPD1 (100942722), GDPD3 (100957644).
- (R)-Lipoate <=> Lipoyl-AMP. ATP + (R)-Lipoate <=> Diphosphate + Lipoyl-AMP (R07770, EC 6.3.1.20). Catalysed by medium-chain acyl-CoA ligase / lipoate-activating enzyme: 100961636.
- 4-Fluoromuconolactone <=> 2-Maleylacetate. 4-Fluoromuconolactone + H2O <=> 2-Maleylacetate + Hydrofluoric acid (R08121, EC 3.1.1.45). Catalysed by carboxymethylenebutenolidase: CMBL.
- 9-cis-Retinol <=> 9-cis-Retinal. 9-cis-Retinol + NAD+ <=> 9-cis-Retinal + NADH + H+ (R08382, EC 1.1.1.315). Catalysed by 11-cis-retinol dehydrogenase / 3alpha-hydroxysteroid dehydrogenase: RDH5.
- 9-cis-Retinal <=> 9-cis-Retinoic acid. 9-cis-Retinal + Oxygen + H2O <=> 9-cis-Retinoic acid + Hydrogen peroxide (R08384, EC 1.2.3.1). Catalysed by aldehyde oxidase: AOX2, AOX4, AOX1.
- 9-cis-Retinal <=> 9-cis-Retinoic acid. 9-cis-Retinal + NAD+ + H2O <=> 9-cis-Retinoic acid + NADH + H+ (R08385, EC 1.2.1.36). Catalysed by retinal dehydrogenase: ALDH1A3, ALDH1A1, ALDH1A2, 100966723, 100967039.
- 9-cis-Retinol <=> 9-cis-Retinal. 9-cis-Retinol + NADP+ <=> 9-cis-Retinal + NADPH + H+ (R08383, EC 1.1.1.-). Catalysed by dehydrogenase/reductase SDR family member 4: 100967159; retinol dehydrogenase 11: RDH11; retinol dehydrogenase 12: RDH12.
- 5alpha-Pregnane-3,20-dione <=> Allopregnanolone. 5alpha-Pregnane-3,20-dione + NADPH + H+ <=> Allopregnanolone + NADP+ (R08957, EC 1.1.1.213). Catalysed by aldo-keto reductase family 1 member C3: 100942491, 100967071.
- Allopregnanolone <=> 5alpha-Pregnane-3alpha,17alpha-diol-20-one. Allopregnanolone + [Reduced NADPH---hemoprotein reductase] + Oxygen <=> 5alpha-Pregnane-3alpha,17alpha-diol-20-one + [Oxidized NADPH---hemoprotein reductase] + H2O (R13213, EC 1.14.14.19). Catalysed by steroid 17alpha-monooxygenase / 17alpha-hydroxyprogesterone deacetylase: 100959209.
- 5alpha-Pregnan-20alpha-ol-3-one <=> 5alpha-Pregnane-3alpha,20alpha-diol. 5alpha-Pregnan-20alpha-ol-3-one + NADPH + H+ <=> 5alpha-Pregnane-3alpha,20alpha-diol + NADP+ (R08960, EC 1.1.1.213). Catalysed by aldo-keto reductase family 1 member C3: 100942491, 100967071.
- N-Acetyl-D-galactosamine <=> N-Acetyl-alpha-D-galactosamine 1-phosphate. N-Acetyl-D-galactosamine + ATP <=> N-Acetyl-alpha-D-galactosamine 1-phosphate + ADP (R08967, EC 2.7.1.157). Catalysed by N-acetylgalactosamine kinase: GALK2 (100963480).
- Links Long-chain acyl-CoA and CoA. Long-chain acyl-CoA + H2O <=> Long-chain fatty acid + CoA (R09450, EC 3.1.2.2). Catalysed by acyl-coenzyme A thioesterase 1/2/4: 100945762, ACOT4, 111721745; acyl-coenzyme A thioesterase THEM4: THEM4 (100964729); acyl-coenzyme A thioesterase 7: ACOT7; acyl-coenzyme A thioesterase THEM5: THEM5 (100964833); acyl-coenzyme A thioesterase MBLAC2: MBLAC2 (100961510).
- Prostaglandin F2alpha <=> Prostaglandin H2. Thioredoxin + Prostaglandin H2 <=> Thioredoxin disulfide + Prostaglandin F2alpha (R09506, EC 1.11.1.20). Catalysed by prostamide/prostaglandin F2alpha synthase: PRXL2B (100946213).
- FADH2 <=> FAD. FAD + NADPH + H+ <=> FADH2 + NADP+ (R09520, EC 1.5.1.30). Catalysed by biliverdin reductase / flavin reductase: BLVRB.
- Phosphatidylinositol-3,4,5-trisphosphate <=> 1-Phosphatidyl-1D-myo-inositol 3,4-bisphosphate. Phosphatidylinositol-3,4,5-trisphosphate + H2O <=> 1-Phosphatidyl-1D-myo-inositol 3,4-bisphosphate + Orthophosphate (R09827, EC 3.1.3.36, 3.1.3.86). Catalysed by inositol polyphosphate 5-phosphatase INPP5B/F: INPP5B, OCRL; phosphatidylinositol-3,4,5-trisphosphate 5-phosphatase 1: INPP5D (100957700); phosphatidylinositol-3,4,5-trisphosphate 5-phosphatase 2: INPPL1 (100943689); inositol polyphosphate 5-phosphatase INPP5E: INPP5E; synaptojanin: SYNJ2, SYNJ1.
